reduced_model_S8 (LewisLabUCSD/iCHO3K): UNASSIGNED
Organism: an organism or community that the file does not name
116 reactions and 531 genes.

1. thiosulfate cyanide transsulfurase (TSCTS)
   H+ + thiosulfate + hydrogen cyanide ⇌ sulfurous acid + thiocyanate  (mitochondrion)
   Genes: Tst

2. Cyanide sulfurtransferase, mitochondrial (CYANSTm), EC 2.8.1.1
   thiosulfate + hydrogen cyanide ⇌ H+ + sulfite + thiocyanate  (mitochondrion)
   Genes: Tst

3. oxalosuccinate carboxy-lyase (r0082), EC 1.1.1.42
   H+ + oxalatosuccinate(3-) ⇌ 2-oxoglutarate + co2  (cytosol)
   Genes: Idh1 or LOC100761102

4. Pyruvate dehydrogenase (lipoamide) (r0383), EC 1.2.4.1
   pyruvate + H+ + lipoamide c8h15nos2 → co2 + s-acetyldihydrolipoamide  (mitochondrion)
   Genes: Pdhx and (Pdha1 or LOC100772790) and Pdhb

5. Pyruvate dehydrogenase (dihydrolipoamide acetyltransferase) (r0555), EC 2.3.1.12, 2.3.1.168
   CoA + s-acetyldihydrolipoamide → acetyl-coa + dihydrolipoamide c8h17nos2  (mitochondrion)
   Genes: Dlat

6. Oxoglutarate dehydrogenase (dihydrolipoamide S-succinyltransferase) (r0556), EC 2.3.1.61
   succinyl-coa + dihydrolipoamide c8h17nos2 ⇌ CoA + s-succinyldihydrolipoamide  (mitochondrion)
   Genes: Dlst

7. 2-oxoglutarate dehydrogenase E1 component (r0620), EC 1.2.4.2
   lipoamide c8h15nos2 + 3-carboxy-1-hydroxypropyl-thpp ⇌ thiamine diphosphate + s-succinyldihydrolipoamide  (mitochondrion)
   Genes: Ogdh or Ogdhl or Dhtkd1

8. 2-oxoglutarate dehydrogenase E1 component (r0163), EC 1.2.4.2
   H+ + 2-oxoglutarate + thiamine diphosphate → co2 + 3-carboxy-1-hydroxypropyl-thpp  (mitochondrion)
   Genes: Ogdh or Ogdhl or Dhtkd1

9. isocitrate dehydrogenase (NAD) (r0425)
   NAD+ + isocitrate ⇌ H+ + NADH + oxalatosuccinate(3-)  (mitochondrion)
   Genes: Idh3a and Idh3b and Idh3g

10. oxalosuccinate carboxy-lyase (mitochondrial) (r0083), EC 1.1.1.42
   H+ + oxalatosuccinate(3-) ⇌ 2-oxoglutarate + co2  (mitochondrion)
   Genes: Idh2 or LOC100764431

11. 2-oxoglutarate:[dihydrolipoyllysine-residue succinyltransferase]-lipoyllysine 2-oxidoreductase (decarboxylating, acceptor-succinylating) EC:1.2.4.2 (r0384)
   H+ + 2-oxoglutarate + lipoamide c8h15nos2 → co2 + s-succinyldihydrolipoamide  (mitochondrion)
   Genes: Ogdh

12. Isocitrate:NADP+ oxidoreductase (decarboxylating) Citrate cycle (TCA cycle) EC:1.1.1.42 (r0423)
   NADP+ + isocitrate ⇌ H+ + NADPH + oxalatosuccinate(3-)  (mitochondrion)
   Genes: Idh1 or Idh2

13. Citrate oxaloacetate-lyase ((pro-3S)-CH2COO- -->acetate) Citrate cycle (TCA cycle) EC:4.1.3.6 (r1109)
   citrate → oxaloacetate + acetate  (mitochondrion)
   Genes: Clybl

14. Glyceraldehyde oxidoreductase (NADP), mitochondrial (r0246), EC 1.1.1.2, 1.1.1.21, 1.1.1.372
   NADP+ + glycerol → H+ + NADPH + d-glyceraldehyde  (mitochondrion)
   Genes: Akr1a1 or Akr1b1

15. Alcohol dehydrogenase (glycerol), mitochondria (r0393), EC 1.2.1.3
   h2o + NAD+ + d-glyceraldehyde → 2 H+ + NADH + d-glycerate  (mitochondrion)
   Genes: LOC100757658 or Aldh2 or Aldh1b1 or Aldh9a1 or Aldh7a1

16. ATP:(R)-glycerate 3-phosphotransferase Glycine, serine and threonine metabolism EC:2.7.1.31 (r0340)
   atp c10h12n5o13p3 + d-glycerate → H+ + adp c10h12n5o10p2 + 3-phospho-d-glycerate  (mitochondrion)
   Genes: Glyctk

17. Aconitate decarboxylase (ACOD)
   co2 + itaconate c5h4o4 ⇌ H+ + cis-aconitate  (mitochondrion)
   Genes: Acod1

18. 2-Amino-4-hydroxy-6-(erythro-1,2,3-trihydroxypropyl) dihydropteridine triphosphate 7,8-8,9-dihydrolase (AHDTDTDH)
   4 H+ + h2o + 2-amino-4-hydroxy-6-(erythro-1,2,3-trihydroxypropyl)dihydropteridine triphosphate ⇌ 2,5-diamino-6-(5-triphosphoryl-3,4-trihydroxy-2-oxopentyl)- amino-4-oxopyrimidine  (cytosol)

19. GTP 7,8-8,9-dihydrolase (GTPDHH)
   4 H+ + 2,5-diaminopyrimidine nucleoside triphosphate ⇌ 2,5-diamino-6-(5-triphosphoryl-3,4-trihydroxy-2-oxopentyl)- amino-4-oxopyrimidine  (cytosol)
   Genes: Ca5a or Ca5b or LOC100752607 or Ca6 or Ca9 or Ca4 or Ca14 or LOC100761433 or Ca8 or Ca7 or Ca13 or Ca1 or Ca12 or Ca3 or Ca2

20. alcohol dehydrogenase (methanol) (ALCD1), EC 1.1.1.244
   NAD+ + methanol ⇌ H+ + NADH + formaldehyde  (cytosol)
   Genes: LOC100767633 or LOC100756617 or LOC100760081 or LOC100767061 or Adh7 or Adh5 or Adhfe1 or LOC100773005

21. S-(hydroxymethyl)glutathione synthase (r1377)
   reduced glutathione + formaldehyde ⇌ s-(hydroxymethyl)glutathione(1-)  (cytosol)

22. S-(hydroxymethyl)glutathione dehydrogenase (r1378)
   NAD+ + s-(hydroxymethyl)glutathione(1-) ⇌ H+ + NADH + s-formylglutathione  (cytosol)
   Genes: Adh5

23. ATPase, nucleus (ATAn)
   atp c10h12n5o13p3 + h2o → H+ + adp c10h12n5o10p2 + phosphate  (nucleus)
   Genes: LOC100756717

24. ATPase (ATAx)
   h2o + atp c10h12n5o13p3 → H+ + adp c10h12n5o10p2 + phosphate  (peroxisome)
   Genes: Atad1

25. catalase A, peroxisomal (CATp), EC 1.11.1.21, 1.11.1.6
   2 hydrogen peroxide → 2 h2o + o2  (peroxisome)
   Genes: Cat

26. Deoxyhypusine Synthase (DHPS)
   spermidine + l-lysinium(1+) ⇌ 2 H+ + 1 3 diaminopropane c3h12n2 + deoxyhypusine  (cytosol)
   Genes: Dhps

27. DNA (cytosine-5-)-methyltransferase (DMT), EC 2.1.1.37
   s-adenosyl-l-methionine + dna cytosine ⇌ s-adenosyl-l-homocysteine + dna 5-methylcytosine + H+  (nucleus)
   Genes: LOC100760192 or LOC100751727

28. flavin reductase (NADPH) (FADRx2), EC 1.5.1.30, 1.5.1.45
   H+ + NADPH + FAD → NADP+ + FADH2  (cytosol)
   Genes: Blvrb or Blvra

29. NADH:ferricytochrome-b5 oxidoreductase (FCYTOB5OXRr)
   NADH + 2 ferricytochrome b5 → H+ + NAD+ + 2 ferrocytochrome b5  (endoplasmic reticulum)
   Genes: LOC100773531 or LOC100752211 or LOC100765093

30. NADPH:ferricytochrome-b5 oxidoreductase (FCYTOB5OXRyr)
   NADPH + 2 ferricytochrome b5 → H+ + NADP+ + 2 ferrocytochrome b5  (endoplasmic reticulum)
   Genes: LOC100760537

31. Transferred to 1.3.1.30 And 1.3.1.22 (HMR_2002)
   NADP+ + 5alpha-pregnane-3,20-dione ⇌ H+ + NADPH + prgstrn c  (cytosol)
   Genes: Srd5a1 or Srd5a2 or Srd5a3

32. Ferredoxin:NADP+ Oxidoreductase (HMR_7741)
   H+ + NADP+ + 2 reduced ⇌ NADPH + 2 oxidized  (mitochondrion)
   Genes: Fdxr

33. Propanoate:CoA Synthase (PCS)
   atp c10h12n5o13p3 + 2 H+ + propionate (n-c3:0) → diphosphate + propinol adenylate  (cytosol)
   Genes: Acss2 or Aacs

34. Propinol adenylate:CoA ligase (AMP-forming) (r0220)
   CoA + propinol adenylate ⇌ amp c10h12n5o7p + 2 H+ + propanoyl-coa  (cytosol)
   Genes: Acss2 or Aacs

35. Propanoate:CoA Synthase, mitochondrial (PCSm)
   2 H+ + atp c10h12n5o13p3 + propionate (n-c3:0) → diphosphate + propinol adenylate  (mitochondrion)
   Genes: Acss2 or Aacs

36. Propinol adenylate:CoA ligase (AMP-forming) (r0221)
   CoA + propinol adenylate ⇌ 2 H+ + propanoyl-coa + amp c10h12n5o7p  (mitochondrion)
   Genes: Acss2 or Aacs

37. Propanoyl Coenzyme A: (Acceptor) 2, 3-Oxidoreductase (r0683)
   ubiquinone-10 + propanoyl-coa → ubiquinol-10 + acryloyl-coa(4-)  (mitochondrion)
   Genes: Acadm

38. inorganic triphosphatase (PPA2), EC 3.6.1.25
   h2o + inorganic triphosphate → H+ + diphosphate + phosphate  (cytosol)

39. inorganic diphosphatase, endoplasmic reticulum (PPAer), EC 3.6.1.1
   h2o + diphosphate → H+ + 2 phosphate  (endoplasmic reticulum)
   Genes: G6pc2 or G6pc3 or G6pc1

40. inorganic diphosphatase, nuclear (PPAn), EC 3.6.1.1
   h2o + diphosphate → H+ + 2 phosphate  (nucleus)
   Genes: Lhpp

41. Peroxidase (multiple substrates) (PRDX), EC 1.11.1.21, 1.11.1.6, 1.11.1.7
   hydrogen peroxide + methanol → 2 h2o + formaldehyde  (cytosol)
   Genes: Prdx6 or Epx

42. R group phosphotase 1 (R_group_phosphotase_1)
   atp c10h12n5o13p3 + CoA + rtotal c → amp c10h12n5o7p + diphosphate + rtotalcoa c  (cytosol)

43. R group phosphotase 3 (R_group_phosphotase_3)
   atp c10h12n5o13p3 + CoA + r total 3 position → amp c10h12n5o7p + diphosphate + rtotal3coa c  (cytosol)

44. Succinyl Coenzyme A:Glycine C-Succinyl-Transferase (Decarboxylating) (r0196)
   glycine + succinyl-coa ⇌ CoA + 2-amino-3-oxoadipate  (mitochondrion)
   Genes: Alas1 or Alas2

45. Succinyl Coenzyme A:Glycine C-Succinyl-Transferase (Decarboxylating) (r0517)
   H+ + 2-amino-3-oxoadipate ⇌ co2 + 5-amino-4-oxopentanoate  (mitochondrion)
   Genes: Alas1 or Alas2

46. citrate hydro-lyase Citrate cycle (TCA cycle) / Glyoxylate and dicarboxylate metabolism EC:4.2.1.4 (r0317)
   citrate ⇌ h2o + cis-aconitate(3-); (1z)-prop-1-ene-1,2,3-tricarboxylat  (mitochondrion)
   Genes: Aco2 or Aco1

47. isocitrate hydro-lyase Citrate cycle (TCA cycle) / Glyoxylate and dicarboxylate metabolism EC:4.2.1.3 (r0426)
   isocitrate ⇌ h2o + cis-aconitate(3-); (1z)-prop-1-ene-1,2,3-tricarboxylat  (mitochondrion)
   Genes: Aco2 or Aco1

48. Propanoate:CoA ligase (AMP-forming) Propanoate metabolism EC:6.2.1.1 EC:6.2.1.17 (r0318)
   atp c10h12n5o13p3 + 2 H+ + propionate (n-c3:0) → diphosphate + propinol adenylate  (cytosol)
   Genes: Acss3 or Acss2 or Acss1

49. Propanoate:CoA ligase (AMP-forming) Propanoate metabolism EC:6.2.1.1 EC:6.2.1.17 (r0319)
   2 H+ + atp c10h12n5o13p3 + propionate (n-c3:0) → diphosphate + propinol adenylate  (mitochondrion)
   Genes: Acss3 or Acss2 or Acss1

50. Lactose 6-phosphate galactohydrolase (r0380)
   h2o + lactose-6p ⇌ phosphate + lactose c12h22o11  (extracellular space)
   Genes: Glb1

51. Alcohol dehydrogenase (glycerol) (r0392)
   h2o + NAD+ + d-glyceraldehyde → 2 H+ + NADH + d-glycerate  (cytosol)
   Genes: LOC100757658 or Aldh2 or Aldh1b1 or Aldh9a1 or Aldh7a1

52. Phosphofructokinase (s7p) (r0408)
   atp c10h12n5o13p3 + sedoheptulose 7-phosphate → H+ + adp c10h12n5o10p2 + sedoheptulose 1,7-bisphosphate(4-)  (cytosol)
   Genes: Pfkp or Pfkl or Pfkm

53. Sedoheptulose 1,7-bisphosphate:D-glyceraldehyde-3-phosphate-lyase (r0407)
   sedoheptulose 1,7-bisphosphate(4-) ⇌ dihydroxyacetone phosphate + d-erythrose 4-phosphate  (cytosol)
   Genes: Aldoa or Aldob or Aldoc

54. Phosphofructokinase (s7p:UTP) (r0409)
   Uridine 5'-triphosphate + sedoheptulose 7-phosphate → H+ + udp c9h11n2o12p2 + sedoheptulose 1,7-bisphosphate(4-)  (cytosol)
   Genes: Pfkp or Pfkl or Pfkm

55. Isocitrate:NADP+ oxidoreductase (decarboxylating) Citrate cycle (TCA cycle) EC:1.1.1.42 (r0424)
   isocitrate + NADP+ ⇌ H+ + NADPH + oxalatosuccinate(3-)  (peroxisome)
   Genes: Idh1 or Idh2

56. oxalosuccinate carboxy-lyase (peroxisomal) (r0084), EC 1.1.1.42
   H+ + oxalatosuccinate(3-) ⇌ 2-oxoglutarate + co2  (peroxisome)
   Genes: Idh1 or LOC100761102

57. Aldehyde:NADP+ oxidoreductase Phenylalanine metabolism EC:1.2.1.5 (r0548), EC 1.2.1.19
   h2o + NADP+ + phenylacetaldehyde ⇌ 2 H+ + NADPH + phenylacetic acid  (mitochondrion)
   Genes: Aldh1b1 or Aldh2 or Aldh4a1 or Aldh5a1 or Aldh6a1 or LOC100755596 or LOC100757371 or Aldh1a3

58. Aldehyde dehydrogenase (phenylacetaldehyde, NAD) (r0546), EC 1.2.1.39, 1.2.1.5
   h2o + NAD+ + phenylacetaldehyde ⇌ 2 H+ + NADH + phenylacetic acid  (mitochondrion)
   Genes: Aldh1a3 or LOC100755596 or LOC100761706 or LOC100768654 or LOC100757658 or LOC100757371 or LOC100768367 or Aldh7a1 or Aldh9a1 or Aldh3b2 or Aldh1a2 or LOC100756470 or Aldh8a1

59. Galactosylglycerol galactohydrolase (r0627), EC 3.2.1.22
   h2o + galactosylglycerol ⇌ d-galactose + glycerol  (extracellular space)
   Genes: Gla

60. D-Galactosyl-N-acetyl-D-galactosaminyl-(N-acetylneuraminyl)-D- galactosyl-D-glucosylceramide galactohydrolase EC:3.2.1.23 (r1411)
   h2o + gm1-pool ⇌ d-galactose + gm2-pool  (extracellular space)
   Genes: Glb1

61. (5-Glutamyl)-peptide:amino-acid 5-glutamyltransferase (r0648), EC 2.3.2.2
   H+ + l-glutamate(1-) + 3-Cyano-L-alanine ⇌ h2o + gamma-glutamyl-beta-cyanoalanine  (extracellular space)
   Genes: Ggt1 or Ggt5 or Ggt6 or Ggt7

62. (5-Glutamyl)-peptide:amino-acid 5-glutamyltransferase (r0649), EC 2.3.2.2
   H+ + l-glutamate(1-) + 3-Cyano-L-alanine ⇌ co2 + h2o + gamma-glutamyl-3-aminopropiononitrile  (extracellular space)
   Genes: Ggt1 or Ggt5 or Ggt6 or Ggt7

63. 3-Ketolactose galactohydrolase (r0737), EC 3.2.1.23
   h2o + 3-ketolactose ⇌ d-glucose + 3-keto-beta-d-galactose  (extracellular space)
   Genes: Glb1

64. 3,4-Dihydroxymandelaldehyde:NAD+ oxidoreductase Tyrosine metabolism EC:1.2.1.5 (r0752)
   h2o + NAD+ + 3,4-dihydroxymandelaldehyde ⇌ 2 H+ + NADH + 3,4-dihydroxymandelate  (mitochondrion)
   Genes: Aldh2 or LOC100757371 or Aldh1b1 or LOC100755596 or Aldh1a3

65. 3,4-Dihydroxymandelaldehyde:NADP+ oxidoreductase Tyrosine metabolism EC:1.2.1.5 (r0753)
   h2o + NADP+ + 3,4-dihydroxymandelaldehyde ⇌ 2 H+ + NADPH + 3,4-dihydroxymandelate  (mitochondrion)
   Genes: LOC100755596 or LOC100757371 or Aldh3b2 or Aldh1a3

66. 3-Methoxy-4-hydroxyphenylacetaldehyde:NAD+ oxidoreductase (r0754), EC 1.2.1.5
   h2o + NAD+ + 3-methoxy-4-hydroxyphenylacetaldehyde ⇌ 2 H+ + NADH + homovanillate  (mitochondrion)
   Genes: LOC100755596 or LOC100757371 or Aldh3b2 or Aldh1a3

67. 3-Methoxy-4-hydroxyphenylacetaldehyde:NADP+ oxidoreductase Tyrosine metabolism EC:1.2.1.5 (r0755)
   h2o + NADP+ + 3-methoxy-4-hydroxyphenylacetaldehyde ⇌ 2 H+ + NADPH + homovanillate  (mitochondrion)
   Genes: Aldh2 or LOC100757371 or Aldh1b1 or LOC100755596 or Aldh1a3

68. 3-Methoxy-4-hydroxyphenylglycolaldehyde:NAD+ oxidoreductase Tyrosine metabolism EC:1.2.1.5 (r0756)
   h2o + NAD+ + 3-methoxy-4-hydroxyphenylglycolaldehyde ⇌ 2 H+ + NADH + 3-methoxy-4-hydroxymandelate  (mitochondrion)
   Genes: Aldh2 or LOC100757371 or Aldh1b1 or LOC100755596 or Aldh1a3

69. 3-Methoxy-4-hydroxyphenylglycolaldehyde:NADP+ oxidoreductase Tyrosine metabolism EC:1.2.1.5 (r0757)
   h2o + NADP+ + 3-methoxy-4-hydroxyphenylglycolaldehyde ⇌ 2 H+ + NADPH + 3-methoxy-4-hydroxymandelate  (mitochondrion)
   Genes: Aldh2 or LOC100757371 or Aldh1b1 or LOC100755596 or Aldh1a3

70. Uroporphyrinogen decarboxylase (uroporphyrinogen I) (r0774)
   4 H+ + uroporphyrinogen i(8-) → 4 co2 + coproporphyrinogen i  (extracellular space)
   Genes: Urod

71. Formamidopyrimidine nucleoside triphosphate 7,8-8,9-dihydrolase (r0775), EC 3.5.4.16
   h2o + formamidopyrimidine nucleoside triphosphate ⇌ 5 H+ + formate + 2,5-diaminopyrimidine nucleoside triphosphate  (cytosol)
   Genes: Gch1

72. 3-Hydroxy-2-Methylpropanoyl Coenzyme A Hydrolase (r0779)
   h2o + 3-hydroxyisobutyryl coenzyme a → CoA + H+ + 3-hydroxy-2-methylpropanoate  (mitochondrion)
   Genes: Hibch

73. RE0383 (RE0383C)
   NADP+ + l-gulonate ⇌ H+ + NADPH + d-glucuronate  (cytosol)
   Genes: Akr1a1 or Akr1b1

74. RE0702 (RE0702C)
   H+ + hydrogen peroxide + thiocyanate ⇌ h2o + hypothiocyanite  (cytosol)
   Genes: Lpo

75. RE0702 (RE0702E)
   H+ + hydrogen peroxide + thiocyanate ⇌ h2o + hypothiocyanite  (extracellular space)
   Genes: Lpo or Epx

76. RE2154 (RE2154C), EC 1.1
   H+ + NADH + 5alpha-pregnane-3,20-dione ⇌ NAD+ + allopregnanolone  (cytosol)

77. RE2155 (RE2155C)
   H+ + NADH + o2 + allopregnanolone → h2o + NAD+ + 21-hydroxyallopregnanolone  (cytosol)

78. RE2513 (RE2513C), EC 1.11.2.2
   H+ + hydrogen peroxide + chloride ⇌ h2o + hypochlorous acid  (cytosol)
   Genes: Tpo or Prdx6

79. RE2541 (RE2541L)
   h2o + gama-cehc-glucuronide ⇌ H+ + d-glucuronate + gama-carboxyethyl-hydroxychroman  (lysosome)
   Genes: Gusb

80. RE3381 (RE3381L)
   h2o + alpha-cehc-glucuronide ⇌ H+ + d-glucuronate + alpha-Cehc  (lysosome)
   Genes: Gusb

81. NAD(P)H quinone dehydrogenase 1 (TRDR2)
   H+ + NADPH + ubiquinone-10 → NADP+ + ubiquinol-10  (cytosol)
   Genes: Txnrd1 or Nqo1

82. NAD(P)H quinone dehydrogenase 2 (TRDR3)
   H+ + NADH + ubiquinone-10 → NAD+ + ubiquinol-10  (cytosol)
   Genes: Txnrd1 or Nqo1

83. 2-Oxoadipate:lipoamde 2-oxidoreductase(decarboxylating and acceptor-succinylating) (r0451), EC 1.2.4.2
   H+ + lipoamide c8h15nos2 + 2 oxoadipate c6h6o5 → co2 + s-glutaryldihydrolipoamide  (mitochondrion)
   Genes: Ogdh or Ogdhl or Dhtkd1

84. Glutaryl-CoA:dihydrolipoamide S-succinyltransferase Lysine degradation EC:2.3.1.61 (r0557)
   CoA + s-glutaryldihydrolipoamide → dihydrolipoamide c8h17nos2 + glutaryl coenzyme a  (mitochondrion)
   Genes: Dlst

85. (S)-Methylmalonate semialdehyde:NAD+ oxidoreductase (r0642), EC 1.2.1.3
   h2o + NAD+ + 2-methyl-3-oxopropanoate ⇌ 2 H+ + NADH + methylmalonate  (cytosol)
   Genes: LOC100757658 or Aldh2 or Aldh1b1 or Aldh9a1 or Aldh7a1

86. (S)-Methylmalonate semialdehyde:oxygen oxidoreductase (r0644), EC 1.2.3.1
   h2o + o2 + 2-methyl-3-oxopropanoate → H+ + hydrogen peroxide + methylmalonate  (cytosol)
   Genes: LOC100765484 or LOC113830655

87. Spontaneous reaction (r0795)
   h2o + hydroxidodioxidosulfidosulfate(1-) → 2 H+ + sulfate + hydrosulfide  (cytosol)

88. [Pyruvate Dehydrogenase (Lipoamide)]-Phosphate Phosphohydrolase (HMR_9516)
   h2o + [pyruvate dehydrogenase (acetyl-transferring)] phosphate → phosphate + [pyruvate dehydrogenase (acetyl-transferring)]  (cytosol)
   Genes: Pdp1 or Pdp2

89. ATP:[Pyruvate Dehydrogenase (Lipoamide)] Phosphotransferase (HMR_9517)
   atp c10h12n5o13p3 + [pyruvate dehydrogenase (acetyl-transferring)] → H+ + adp c10h12n5o10p2 + [pyruvate dehydrogenase (acetyl-transferring)] phosphate  (cytosol)
   Genes: Pdk4 or Pdk2 or Pdk3 or Pdk1

90. Non-Specific Serine/Threonine Protein Kinase (HMR_9577)
   atp c10h12n5o13p3 + protein → adp c10h12n5o10p2 + phosphoprotein  (cytosol)
   Genes: Camkk1 or Prkar2b or Map3k14 or Map3k9 or Cdkl3 or Mark4 or Cdkl5 or Camk1g or Dyrk4 or Map4k3 or Clk1 or Prkch or Vrk2 or Map2k3 or Dapk2 or Trio or Mapk9 or Eif2ak2 or Cdk14 or Camk2b or Riok2 or Cdk17 or Wnk1 or Hipk2 or Pkn2 or Map2k4 or Slk or Prkcq or Cdk13 or LOC100756860 or Rock1 or Mast4 or Mapk6 or Tesk2 or Csnk2a2 or Map4k4 or LOC100773612 or Myo3b or Prkaca or Rps6ka6 or Speg or Mark2 or Stk10 or Map3k13 or Nuak1 or Mark3 or Map2k7 or Pak3 or Araf or Mok or Stk17b or Ulk2 or Map3k4 or Mast2 or Eif2ak1 or Nlk or Aurka or Mapkapk5 or Irak3 or Map3k20 or Trpm7 or Map3k1 or LOC100757928 or Srpk1 or Cdc7 or Mast3 or Mknk2 or Mapk1 or Cdkl1 or Vrk1 or Rps6ka5 or Sgk2 or Stk4 or Csnk2a1 or Pak5 or Riok3 or Pim2 or Cdk16 or Stk24 or Mapk3 or Sgk3 or Ripk2 or Ikbkb or Stk3 or Map4k1 or Dmpk or Vrk3 or Aurkc or Dyrk1b or Akt2 or Prkd2 or Mast1 or Cdk6 or Prkag2 or Limk1 or Tgfbr1 or Tesk1 or Mapk8 or Bmpr1a or Map3k8 or Prkar1a or LOC100771767 or LOC100754361 or Hipk3 or Camkk2 or Mak or Mapk14 or Stk38 or Cilk1 or Prpf4b or Ttk or Cert1 or Clk4 or Csnk1a1 or Prkar2a or Mapkapk3 or Acvr2b or Nek4 or Acvr1 or Stk16 or Pask or Stk25 or Prkd3 or Aak1 or Mark1 or Akt3 or Cdk18 or Nek2 or Rps6ka1 or Stk11 or Sgk1 or Trpm6 or Nek6 or Nek9 or Mastl or Acvr2a or Cit or Pkn1 or Cdk2 or Acvr1c or Riok1 or Gtf2f1 or Stk35 or Wnk4 or Prkcg or Map2k2 or Dyrk2 or Pkmyt1 or Eif2ak4 or Ripk3 or Prkcsh or Stk33 or Pak4 or Map3k10 or Pnck or Lats1 or Prkab2 or Raf1 or Prkaa1 or Cdk8 or Dstyk or Dclk1 or Csnk1g2 or Cdk7 or Irak2 or Camk1 or Rock2 or Ern2 or Stk26 or Taok3 or Srpk2 or Map3k7 or Amhr2 or Acvr1b or Nek3 or Rps6kc1 or Cdk9 or Prpf4 or Ripk1 or Nek1 or Map2k5 or LOC100758984 or Cdk15 or LOC100774629 or Cdkl2 or Acvrl1 or Map3k12 or Tssk4 or Pdpk1 or Mink1 or Csnk1d or Mapk4 or Hunk or Akt1 or Plk4 or Map3k6 or Prkacb or Ikbke or Dyrk3 or Map3k21 or Cdc42bpa or Plk2 or Mylk4 or Tlk2 or Cask or Taf1 or Camk2g or Pak1 or LOC100754226 or Chek1 or Taok2 or Lats2 or Csnk1g3 or Nek7 or Uhmk1 or Camk4 or Stk32b or Prkca or Lrrk1 or Tnik or Cdk19 or Cdk20 or Mapk13 or LOC100754771 or Smg1 or Dyrk1a or Braf or Pink1 or Pskh1 or LOC100757073 or LOC100757365 or Pkn3 or Taok1 or Sik3 or Nek8 or Rps6ka4 or Prkaa2 or Tssk3 or Mapkapk2 or Hipk1 or Stk36 or Tgfbr2 or Nuak2 or Prkci or Snrk or Prkcd or Cdk5 or Fastk or Wnk2 or Melk or Stk32c or Ilk or Wee1 or Mapk7 or Prkcb or Plk1 or Cdk12 or Dapk3 or Ulk4 or Map4k2 or Pbk or Mlkl or Stk32a or Bub1 or Map3k2 or Sik2 or Cdk1 or Dclk2 or Prkce or Cdc42bpg or Eif2ak3 or Mos or Map3k11 or Plk3 or Brsk2 or Atr or Rps6kb2 or Clk2 or Ulk1 or Rps6ka3 or Ern1 or Gak or Aurkb or Clk3 or Pak2 or Map3k15 or Mapk15 or Aatk or Limk2 or Camk1d or Ripk4 or LOC100770091 or Chek2 or Prkx or Irak1 or Prkd1 or Srpk3 or Cdk10 or Mapk11 or Bcr or Mapk12 or Prkar1b or Sbk1 or Stk31 or Pik3r4 or Wnk3 or Dapk1 or Nek5 or Map3k5 or Irak4 or Pim3 or Tlk1 or Stk39 or Cdc42bpb or Map3k3 or Bmpr2 or Stk19 or Csnk2b or Cdkl4 or Tssk2 or Stk38l or Tssk1b or Chuk or LOC100766643 or Wee2 or LOC100773089 or Cdk3

91. Phosphoprotein Phosphohydrolase (HMR_9578)
   h2o + phosphoprotein → phosphate + protein  (cytosol)
   Genes: LOC100761879 or Phlpp2 or Ctdp1 or Ppp2r3a or Ppp2r2c or LOC100760949 or Dusp12 or Phlpp1 or Ssh1 or Ppef1 or Ppm1f or Cdkn3 or Ppm1a or Ppp2cb or Ppp3cb or Ptpmt1 or Dusp16 or Epm2a or Dusp22 or Ppm1g or Ppp6c or Ppp1r3c or Dusp1 or Dusp4 or Ppp3cc or Rpap2 or Styxl1 or Dusp9 or Ppp1r1b or Ilkap or Dusp26 or Ppp1r1a or Ppp2r1b or Ppm1b or Dusp5 or LOC100752571 or Dusp6 or Ssh2 or Dusp10 or Dusp11 or Ctdsp1 or Ctdspl or Dusp15 or Ppp4c or Ppp1r3a or Ppp2r2b or Dusp2 or Dusp23 or Dusp14 or Dusp19 or Ppm1k or Dusp7 or Ppm1m or Ublcp1 or Dusp18 or Ppm1d or Ppp1ca or Ssh3 or Ppm1e or Ctdsp2 or Ppp1r2 or Dusp8 or Dusp28 or Dusp29 or LOC100755361 or Styxl2 or Ppp1cb or Ppp3r1 or Ppp2r2a or Pgam5

92. NADH:Ferricytochrome-B5 Oxidoreductase (r0023)
   NADH + 2 ferricytochrome b5 → H+ + NAD+ + 2 ferrocytochrome b5  (cytosol)
   Genes: LOC100773531 or LOC100752211 or LOC100765093

93. Steroyl Coenzyme A, Hydrogen-Donor:Oxygen Oxidoreductase Polyunsaturated Fatty Acid Biosynthesis (r0510)
   2 H+ + o2 + palmitoyl-coa (n-c16:0coa) + 2 ferrocytochrome b5 → 2 h2o + hexadec-2-enoyl-CoA + 2 ferricytochrome b5  (cytosol)
   Genes: LOC100750890 or Scd5

94. Acetyl adenylate:CoA ligase (AMP-forming) Pyruvate metabolism EC:6.2.1.1 (r0068)
   CoA + acetyl adenylate → amp c10h12n5o7p + H+ + acetyl-coa  (cytosol)
   Genes: Acss2 or Acss1

95. sialate O-acetyltransferase (SIAOACET)
   H+ + acetyl-coa + n-acetylneuraminate → CoA + n-acetyl-7-o-acetylneuraminate  (cytosol)
   Genes: Casd1

96. N-Acyl-O-Acetylneuraminate O-Acetylesterase (SIAACTE)
   h2o + n-acetyl-7-o-acetylneuraminate → 2 H+ + acetate + n-acetylneuraminate  (cytosol)
   Genes: Siae

97. Acetate:CoA ligase (AMP-forming) Pyruvate metabolism EC:6.2.1.1 (r0097)
   atp c10h12n5o13p3 + H+ + acetate → diphosphate + acetyl adenylate  (cytosol)
   Genes: Acss2 or Acss1

98. EC:2.3.1.26 (r1164)
   chsterol c + palmitoyl-coa (n-c16:0coa) → CoA + cholesterol-ester-palm  (endoplasmic reticulum)
   Genes: Soat1 or Soat2

99. EC:3.1.1.13 (r1172)
   h2o + cholesterol-ester-palm → H+ + chsterol c + hexadecanoate (n-c16:0)  (endoplasmic reticulum)
   Genes: Lipa or Cel

100. EC:2.3.1.26 (r1165)
   chsterol c + trans-hexadec-2-enoyl-coa → CoA + cholesterol-ester-palmn  (endoplasmic reticulum)
   Genes: Soat1 or Soat2

101. EC:3.1.1.13 (r1174)
   h2o + cholesterol-ester-palmn → H+ + chsterol c + hexadecenoate (n-c16:1)  (endoplasmic reticulum)
   Genes: Lipa or Cel or Soat1 or Soat2

102. Sterol O-Acyltransferase (r1166)
   chsterol c + stearoyl-coa (n-c18:0coa) → CoA + cholest-5-en-3beta-yl octadecanoate  (endoplasmic reticulum)
   Genes: Soat1 or Soat2

103. Sterol Esterase (r1175)
   h2o + cholest-5-en-3beta-yl octadecanoate → H+ + chsterol c + octadecanoate (n-c18:0)  (endoplasmic reticulum)
   Genes: Lipa or Cel

104. EC:2.3.1.26 (r1167)
   chsterol c + octadecenoyl-coa (n-c18:1coa) → CoA + cholesterol-ester-ol  (endoplasmic reticulum)
   Genes: Soat1 or Soat2

105. EC:3.1.1.13 (r1177)
   h2o + cholesterol-ester-ol → H+ + chsterol c + octadecenoate (n-c18:1)  (endoplasmic reticulum)
   Genes: Soat1 or Soat2 or Lipa or Cel

106. EC:2.3.1.26 (r1168)
   chsterol c + linoleic coenzyme a → CoA + Cholesteryl linoleate  (endoplasmic reticulum)
   Genes: Soat1 or Soat2

107. EC:3.1.1.13 (r1179)
   h2o + Cholesteryl linoleate → H+ + chsterol c + Linoleic Acid  (endoplasmic reticulum)
   Genes: Soat1 or Soat2 or Lipa or Cel

108. EC:2.3.1.26 (r1169)
   chsterol c + gamma-linolenoyl-coa → CoA + cholesterol-ester-ala  (endoplasmic reticulum)
   Genes: Soat1 or Soat2

109. EC:3.1.1.13 (r1181)
   h2o + cholesterol-ester-ala → H+ + chsterol c + alpha-linolenic acid, c18:3, n-3  (endoplasmic reticulum)
   Genes: Soat1 or Soat2 or Lipa or Cel

110. EC:2.3.1.26 (r1170)
   chsterol c + gamma-linolenoyl-coa → CoA + cholesterol-ester-gla  (endoplasmic reticulum)
   Genes: Soat1 or Soat2

111. EC:3.1.1.13 (r1182)
   h2o + cholesterol-ester-gla → H+ + chsterol c + gamma-linolenic acid  (endoplasmic reticulum)
   Genes: Soat1 or Soat2 or Lipa or Cel

112. EC:2.3.1.26 (r1171)
   chsterol c + c20:4-coa → CoA + cholesteryl arachidonate, cholesterol-ester (20:4, delta 5,8,11,14)  (endoplasmic reticulum)
   Genes: Soat1 or Soat2

113. EC:3.1.1.13 (r1183)
   h2o + cholesteryl arachidonate, cholesterol-ester (20:4, delta 5,8,11,14) → H+ + chsterol c + arachidonic acid  (endoplasmic reticulum)
   Genes: Soat1 or Soat2 or Lipa or Cel

114. EC:2.3.1.26 (SOAT3)
   chsterol c + 9-octadecenoyl-coa; cis-9-octadecenoyl-coa → CoA + cholesterol-ester-ol  (endoplasmic reticulum)
   Genes: Soat1 or Soat2

115. 2-Deoxyuridine 5-Diphosphate:Oxidized-Thioredoxin 2-Oxidoreductase (r1431)
   h2o + dadp c10h12n5o9p2 + oxidized thioredoxin → adp c10h12n5o10p2 + reduced thioredoxin  (mitochondrion)
   Genes: Rrm2b and Rrm1 and Rrm2

116. NADPH:Oxidized-Thioredoxin Oxidoreductase (r1433)
   NADP+ + reduced thioredoxin → H+ + NADPH + oxidized thioredoxin  (mitochondrion)
   Genes: Txnrd2 or Txnrd1